A KEGG organism pathway
Organism: Bradyrhizobium brasilense 5G1B (Prokaryotes > Bacteria > Alphaproteobacteria > Bradyrhizobium)
The steps and any description are KEGG's general ones. This genome's genes are matched to them by orthology.

## Genes
- mutS (QA635_41070): DNA mismatch repair protein MutS [K03555]
- mutL (QA635_35990): DNA mismatch repair endonuclease MutL [K03572]
- QA635_13640: UvrD-helicase domain-containing protein [K03657; EC 5.6.2.4]
- QA635_22220: ATP-dependent helicase [K03657; EC 5.6.2.4]
- xseA (QA635_36040): exodeoxyribonuclease VII large subunit [K03601; EC 3.1.11.6]
- QA635_30740: exodeoxyribonuclease VII small subunit [K03602; EC 3.1.11.6]
- recJ (QA635_23260): single-stranded-DNA-specific exonuclease RecJ [K07462; EC 3.1.-.-]
- QA635_22750: single-stranded DNA-binding protein [K03111]
- dnaE (QA635_21125): DNA polymerase III subunit alpha [K02337; EC 2.7.7.7]
- dnaN (QA635_00010): DNA polymerase III subunit beta [K02338; EC 2.7.7.7]
- QA635_03555: DNA polymerase III subunit gamma/tau [K02343; EC 2.7.7.7]
- holA (QA635_01115): DNA polymerase III subunit delta [K02340; EC 2.7.7.7]
- QA635_22065: DNA polymerase III subunit delta' [K02341; EC 2.7.7.7]
- dnaQ (QA635_01055): DNA polymerase III subunit epsilon [K02342; EC 2.7.7.7]
- QA635_07590: 3'-5' exonuclease [K02342; EC 2.7.7.7]
- QA635_24345: DNA polymerase III subunit chi [K02339; EC 2.7.7.7]
- ligA (QA635_13540): NAD-dependent DNA ligase LigA [K01972; EC 6.5.1.2]

This pathway is Mismatch repair - Bradyrhizobium brasilense 5G1B.
KEGG pathway baut03430
Class: Genetic Information Processing > Replication and repair

DNA mismatch repair (MMR) is a highly conserved biological pathway that plays a key role in maintaining genomic stability. MMR corrects DNA mismatches generated during DNA replication, thereby preventing mutations from becoming permanent in dividing cells. MMR also suppresses homologous recombination and was recently shown to play a role in DNA damage signaling. Defects in MMR are associated with genome-wide instability, predisposition to certain types of cancer including HNPCC, resistance to certain chemotherapeutic agents, and abnormalities in meiosis and sterility in mammalian systems. The Escherichia coli MMR pathway has been extensively studied and is well characterized. In E. coli, the mismatch-activated MutS-MutL-ATP complex licenses MutH to incise the nearest unmethylated GATC sequence. UvrD and an exonuclease generate a gap. This gap is filled by pol III and DNA ligase. The GATC sites are then methylated by Dam. Several human MMR proteins have been identified based on their homology to E. coli MMR proteins. These include human homologs of MutS and MutL. Although E. coli MutS and MutL proteins are homodimers, human MutS and MutL homologs are heterodimers. The role of hemimethylated dGATC sites as a signal for strand discrimination is not conserved from E. coli to human. Human MMR is presumed to be nick-directed in vivo, and is thought to discriminate daughter and template strands using a strand-specific nick.
